Pathway: Nucleotide excision repair - Rhodococcus sp. 21391
KEGG pathway rhzq03420
Organism: Rhodococcus sp. 21391 (Prokaryotes > Bacteria > Actinomycetota > Rhodococcus)
Derived from the reference map by orthology, which does not show that the pathway is active here.
Only part of this genome's gene assignments is listed here.
Class: Genetic Information Processing > Replication and repair

## Genes
  ligA (GO592_17155): DNA ligase (NAD+) [K01972; EC 6.5.1.2]
  polA (GO592_09370): DNA polymerase I [K02335; EC 2.7.7.7]
  uvrB (GO592_09440): excinuclease ABC subunit B [K03702]
  uvrC (GO592_14125): excinuclease ABC subunit C [K03703]
  mfd (GO592_20985): transcription-repair coupling factor (superfamily II helicase) [K03723; EC 5.6.2.4]
